Glycine, serine, alanine, and threonine metabolism in Bacteroides vulgatus ERR2230091
Subsystem of AGORA2 Bacteroides vulgatus ERR2230091, a genome-scale metabolic model of Bacteroides vulgatus ERR2230091, version 2.01. It holds 20 reactions and 21 genes.

- L-aspartate + ATP → 4-Phospho-L-aspartate + ADP in the cytosol. aspartate kinase, irreversible, encoded by ERR2230091.contigs.RAST.CDS.3220 or ERR2230091.contigs.RAST.CDS.1640 or ERR2230091.contigs.RAST.CDS.1075.
- L-Aspartate 4-semialdehyde + NADP+ + phosphate ⇌ 4-Phospho-L-aspartate + H+ + NADPH in the cytosol. aspartate-semialdehyde dehydrogenase (EC 1.2.1.11), encoded by ERR2230091.contigs.RAST.CDS.4467.
- Choline sulfate + H2O → Choline + H+ + sulfate in the cytosol. Choline sulfate sulfohydrolase (EC 3.1.6.6), encoded by ERR2230091.contigs.RAST.CDS.1023 or ERR2230091.contigs.RAST.CDS.698.
- H+ + 3-hydroxypyruvate + NADH ⇌ D-glycerate + NAD+ in the cytosol. glycerate dehydrogenase (EC 1.1.1.29), encoded by ERR2230091.contigs.RAST.CDS.2508.
- H+ + 3-hydroxypyruvate + NADPH ⇌ D-glycerate + NADP+ in the cytosol. Glycerate dehydrogenase (NADP) (EC 1.1.1.79, 1.1.1.81), encoded by ERR2230091.contigs.RAST.CDS.2508.
- L-homoserine + NAD+ ⇌ L-Aspartate 4-semialdehyde + H+ + NADH in the cytosol. homoserine dehydrogenase (NADH) (EC 1.1.1.3), encoded by ERR2230091.contigs.RAST.CDS.3220.
- L-homoserine + NADP+ ⇌ L-Aspartate 4-semialdehyde + H+ + NADPH in the cytosol. homoserine dehydrogenase (NADPH) (EC 1.1.1.3), encoded by ERR2230091.contigs.RAST.CDS.3220.
- ATP + L-homoserine → ADP + H+ + O-phosphonato-L-homoserine(2-) in the cytosol. homoserine kinase (EC 2.7.1.39), no gene assigned.
- H2O + O-phosphonato-L-homoserine(2-) → phosphate + L-threonine in the cytosol. Threonine Synthase (EC 4.2.3.1), encoded by ERR2230091.contigs.RAST.CDS.3218.
- L-threonine → Acetaldehyde + Glycine in the cytosol. Threonine aldolase, encoded by ERR2230091.contigs.RAST.CDS.1891.
- Glycine + H+ + Lipoylprotein → S-Aminomethyldihydrolipoylprotein + CO2 in the cytosol. glycine-cleavage complex (EC 1.4.4.2), encoded by ERR2230091.contigs.RAST.CDS.4304.
- S-Aminomethyldihydrolipoylprotein + 5,6,7,8-Tetrahydrofolate → Dihydrolipolprotein + 5,10-Methylenetetrahydrofolate + Ammonium in the cytosol. glycine cleavage complex (EC 2.1.2.10), encoded by ERR2230091.contigs.RAST.CDS.487 and ERR2230091.contigs.RAST.CDS.1578.
- Dihydrolipolprotein + NAD+ → H+ + Lipoylprotein + NADH in the cytosol. glycine-cleavage complex (EC 1.8.1.4), encoded by ERR2230091.contigs.RAST.CDS.3701 or (ERR2230091.contigs.RAST.CDS.4304 and ERR2230091.contigs.RAST.CDS.1578) or (unknown gene and ERR2230091.contigs.RAST.CDS.1578 and unknown gene).
- L-serine + 5,6,7,8-Tetrahydrofolate ⇌ Glycine + H2O + 5,10-Methylenetetrahydrofolate in the cytosol. Glycine Hydroxymethyltransferase, Reversible (EC 2.1.2.1), encoded by ERR2230091.contigs.RAST.CDS.1812.
- Acetyl-CoA + Glycine ⇌ L-2-amino-3-oxobutanoic acid + CoA in the cytosol. glycine C-acetyltransferase (EC 2.3.1.29), encoded by ERR2230091.contigs.RAST.CDS.3567.
- NAD+ + L-threonine → L-2-amino-3-oxobutanoic acid + H+ + NADH in the cytosol. L-threonine dehydrogenase (EC 1.1.1.103), encoded by ERR2230091.contigs.RAST.CDS.3568.
- L-threonine → 2-Oxobutanoate + Ammonium in the cytosol. L-Threonine Deaminase (EC 4.3.1.19), encoded by ERR2230091.contigs.RAST.CDS.1674.
- 3-Phospho-D-glycerate + NAD+ ⇌ 3-phosphonatooxypyruvate(3-) + H+ + NADH in the cytosol. 3-Phospho-D-glycerateNAD+ 2-oxidoreductase (EC 1.1.1.95), encoded by ERR2230091.contigs.RAST.CDS.1478 or ERR2230091.contigs.RAST.CDS.519.
- 3-phosphonatooxypyruvate(3-) + L-glutamate → 2-Oxoglutarate + O-Phospho-L-serine in the cytosol. Phosphoserine Transaminase (EC 2.6.1.52), encoded by ERR2230091.contigs.RAST.CDS.1477.
- H2O + O-Phospho-L-serine → phosphate + L-serine in the cytosol. Phosphoserine Phosphatase (L-Serine) (EC 3.1.3.3), encoded by ERR2230091.contigs.RAST.CDS.773.